2702.334 (emmamglass/bacterialvaginosis_interactions), a genome-scale metabolic model of Gardnerella vaginalis: subsystems with one or two reactions
The model file names no subsystems; reactions are grouped by the subsystem or pathway that their identifiers have in BiGG, VMH, KEGG or MetaCyc, so a group may be only a fragment of its pathway.
Gene identifiers with a prefix, such as nsr:NS506_07821, appear to be sequence matches in KEGG and can belong to other species.

N-Glycan biosynthesis
- GDP-mannose + Dolichyl phosphate + H+ ⇌ Dolichyl phosphate D-mannose + GDP in the cytosol. GDPmannose:dolichyl-phosphate O-beta-D-mannosyltransferase (EC 2.4.1.83), encoded by nsr:NS506_07821 or mag:amb1082.

D-Alanine metabolism
- L-Alanine ⇌ D-Alanine in the cytosol. ALAR (EC 5.1.1.1), encoded by rrs:RoseRS_2559 or coa:DR71_1499 or gva:HMPREF0424_1052.
- ATP + 2 D-Alanine → ADP + Phosphate + H+ + Ala-Ala in the cytosol. ALAALAr (EC 6.3.2.4), encoded by gva:HMPREF0424_1233.

Pentose and glucuronate interconversions
- UTP + Glucose-1-phosphate ⇌ PPi + UDP-glucose in the cytosol. GALU (EC 2.7.7.9), encoded by gva:HMPREF0424_0790.

Ascorbate and aldarate metabolism
- L-Ascorbate + Protein N-pros-phosphohistidine ⇌ L-Ascorbate 6-phosphate + Protein histidine in the cytosol. rxn07486 (EC 2.7.1.69), encoded by gva:HMPREF0424_1266 or gva:HMPREF0424_0633 or gva:HMPREF0424_1267 or gva:HMPREF0424_1264.

Ubiquinone and other terpenoid-quinone biosynthesis
- 1-4-Dihydroxy-2-naphthoate + Phytyl diphosphate → Demethylphylloquinone + CO2 + PPi + 2 H+ in the cytosol. rxn04673 (EC 2.5.1.-), encoded by gva:HMPREF0424_0615.
- L-Tyrosine + 2-Oxoglutarate ⇌ L-Glutamate + p-hydroxyphenylpyruvate in the cytosol. Tyrosine Transaminase (EC 2.6.1.1, 2.6.1.5, 2.6.1.57), encoded by gva:HMPREF0424_0235 or gva:HMPREF0424_1220.

molybdenum cofactor biosynthesis
- Molybdopterin + ATP ⇌ 5'-O-{[({[(5aR,8R,9aR)-2-amino-4-oxo-6-sulfanyl-7-sulfido-3,5,5a,8,9a,10-hexahydro-4H-pyrano[3,2-g]pteridin-8-yl]methoxy}phosphinato)oxy]phosphinato}adenosine + PPi in the cytosol. ATP:molybdopterin adenylyltransferase (EC 2.7.7.75), encoded by bbay:A4V04_07180.
- Molybdate + 5'-O-{[({[(5aR,8R,9aR)-2-amino-4-oxo-6-sulfanyl-7-sulfido-3,5,5a,8,9a,10-hexahydro-4H-pyrano[3,2-g]pteridin-8-yl]methoxy}phosphinato)oxy]phosphinato}adenosine + H+ ⇌ Mo-molybdopterin + H2O + AMP in the cytosol. Adenylyl-Molybdopterin:Molybdate Molybdate Transferase (Amp-Forming) (EC 2.10.1.1), encoded by aai:AARI_04680 or iva:Isova_2221.

Biotin metabolism
- BIOT + ATP → Biotinyl-5-AMP + PPi in the cytosol. Biotin:CoA ligase (AMP-forming) (EC 6.2.1.11, 6.3.4.10, 6.3.4.11), encoded by gva:HMPREF0424_1201 or wci:WS105_0555.
- Apo-[carboxylase] + Biotinyl-5-AMP ⇌ Holo-[carboxylase] + AMP + 2 H+ in the cytosol. Biotinyl-5'-AMP:apo-[carboxylase] ligase (AMP-forming) (EC 6.3.4.10, 6.3.4.11, 6.3.4.15), encoded by gva:HMPREF0424_1201 or wci:WS105_0555.

cyanate degradation
- H+ + H2CO3 ⇌ H2O + CO2 in the cytosol. Carbonic acid hydro-lyase (EC 4.2.1.1), encoded by gva:HMPREF0424_0017.

Styrene degradation
- Acrylamide + H2O → Acrylate + NH3 in the cytosol. Acrylamidase (EC 3.5.1.4), encoded by vei:Veis_0353 or lagg:B0E33_10030.

Tryptophan metabolism
- Indole-3-acetamide + H2O → Indoleacetate + NH3 in the cytosol. Indole Acetamide Hydrolase (EC 3.5.1.4), encoded by vei:Veis_0353 or lagg:B0E33_10030.
- Serotonin + Acetyl-CoA → N-Acetylserotonin + CoA + H+ in the cytosol. Acetyl-CoA:aralkylamine N-acetyltransferase (EC 2.3.1.87), encoded by sff:FOB90_08355.

Cyanoamino acid metabolism
- H2O + (R)-Prunasin ⇌ Mandelonitrile + ALPHA-D-GLUCOSE in the cytosol. (R)-Prunasin beta-D-glucohydrolase (EC 3.2.1.118), encoded by now:GBF35_11770 or noa:BKM31_32915.
- (R)-Prunasin + ALPHA-D-GLUCOSE ⇌ (R)-Amygdalin + H2O in the cytosol. amygdalin beta-glucosidase (EC 3.2.1.117), encoded by now:GBF35_11770 or noa:BKM31_32915.

Phenylpropanoid biosynthesis
- beta-D-Glucosyl-2-coumarinate + H2O ⇌ beta-D-Glucose + 2-Coumarinate in the cytosol. Beta-D-Glucosyl-2-Coumarinate Glucohydrolase (EC 3.2.1.21), encoded by now:GBF35_11770 or noa:BKM31_32915.

Inositol phosphate metabolism
- Inositol 1-phosphate + H2O → L-Inositol + Phosphate in the cytosol. 1D-myo-Inositol 1-phosphate phosphohydrolase (EC 3.1.3.25), encoded by gva:HMPREF0424_0896.
- Inositol 4-phosphate + H2O → Phosphate + L-Inositol in the cytosol. 1D-myo-Inositol 4-phosphate phosphohydrolase (EC 3.1.3.25), encoded by gva:HMPREF0424_0896.

Aminoacyl-tRNA biosynthesis
- Glu-tRNA(Gln) + H2O + ATP + L-Glutamine ⇌ Gln-tRNA(Gln) + ADP + Phosphate + L-Glutamate + H+ in the cytosol. Glu-Trna(Gln):L-Glutamine Amido-Ligase(Adp-Forming) (EC 6.3.5.7), encoded by nac:AQV86_03005 or gvg:HMPREF0421_20063 or gva:HMPREF0424_0105 or gvg:HMPREF0421_20065.
- Asn-tRNA(Asn) + ADP + Phosphate + L-Glutamate + 2 H+ ⇌ Asp-tRNA(Asn) + H2O + ATP + L-Glutamine in the cytosol. Asp-tRNA(Asn):L-glutamine amido-ligase (ADP-forming) (EC 6.3.5.6), encoded by nac:AQV86_03005 or gvg:HMPREF0421_20063 or gva:HMPREF0424_0105 or gvg:HMPREF0421_20065.

Histidine metabolism
- imidazole acetol-phosphate + L-Glutamate ⇌ L-histidinol-phosphate + 2-Oxoglutarate in the cytosol. 5-Amino-2-oxopentanoate:2-oxoglutarate aminotransferase (EC 2.6.1.9), encoded by gva:HMPREF0424_0235.

Butanoate metabolism
- 4-Oxobutanoate + NADH + H+ ⇌ 4-Hydroxybutanoate + NAD in the cytosol. 4-Hydroxybutanoate:NAD+ oxidoreductase (EC 1.1.1.61, 1.2.1.16), encoded by gva:HMPREF0424_0561.
- Butanal + NAD + CoA ⇌ Butyryl-CoA + NADH + H+ in the cytosol. butanal dehydrogenase (EC 1.2.1.10, 1.2.1.57, 1.2.1.87), encoded by gva:HMPREF0424_0254.

Limonene and pinene degradation
- (4S,7R)-4-Isopropenyl-7-methyl-2-oxo-oxepanone + H2O → (3S)-6-Hydroxy-3-isopropenyl-heptanoate + H+ in the cytosol. 4-isopropenyl-7-methyloxepan-2-one lactonohydrolase (EC 3.1.1.83), encoded by lmoi:VV02_08280.

Caprolactam degradation
- 2-Oxepanone + H2O → 6-Hydroxyhexanoate + H+ in the cytosol. epsilon-Caprolactone lactonohydrolase (EC 3.1.1.-, 3.1.1.17), encoded by lmoi:VV02_08280.

superpathway of seleno-compound metabolism
- O-Acetyl-L-serine + Selenide ⇌ Selenocysteine + Acetate in the cytosol. O3-Acetyl-L-serine acetate-lyase (adding hydrogen sulfide) (EC 2.5.1.47), encoded by pfla:Pflav_073950 or gvg:HMPREF0421_21031.

Glutathione metabolism
- R-S-Cysteinylglycine + H2O ⇌ R-S-Alanine + Glycine in the cytosol. Cytosol Aminopeptidase (EC 3.4.11.1, 3.4.11.2, 3.4.11.23), encoded by gva:HMPREF0424_1149.
- Cys-Gly + H2O ⇌ Glycine + L-Cysteine in the cytosol. L-cysteinylglycine dipeptidase (EC 3.4.11.1, 3.4.11.2, 3.4.11.23), encoded by gva:HMPREF0424_1149.

Chloroalkane and chloroalkene degradation
- cis-3-Chloro-2-propene-1-ol + NAD ⇌ cis-3-Chloroallyl aldehyde + NADH + H+ in the cytosol. cis-3-Chloro-2-propene-1-ol:NAD+ oxidoreductase (EC 1.1.1.1), encoded by gva:HMPREF0424_0254.
- Ethyne + H2O + ATP + H+ + Reducedferredoxin ⇌ Ethylene + ADP + Phosphate + Oxidizedferredoxin in the cytosol. Reduced Ferredoxin:Acetylene Oxidoreductase (Atp-Hydrolysing) (EC 1.18.6.1), encoded by mdv:C5Q96_04625 or con:TQ29_04800.

Naphthalene degradation
- (2-Naphthyl)methanol + NAD ⇌ 2-Naphthaldehyde + NADH + H+ in the cytosol. Alcohol:Nad+ Oxidoreductase (EC 1.1.1.1), encoded by gva:HMPREF0424_0254.
- 1-Naphthalenemethanol + NAD ⇌ 1-Naphthaldehyde + NADH + H+ in the cytosol. 1-Hydroxymethylnaphthalene:Nad+ Oxidoreductase (EC 1.1.1.1), encoded by gva:HMPREF0424_0254.

Fatty Acid Degradation
- 1-Alcohol + NAD ⇌ RCHO + NADH + H+ in the cytosol. primary_alcohol:NAD+ oxidoreductase (EC 1.1.1.1, 1.1.1.71), encoded by gva:HMPREF0424_0254.
- 2 Acetyl-CoA ⇌ CoA + Acetoacetyl-CoA in the cytosol. Acetyl-Coa C-Acyltransferase, Putative / 3-Ketoacyl-Coa Thiolase, Putative (EC 2.3.1.9), encoded by gva:HMPREF0424_0362.

Sphingolipid metabolism
- Sulfatide + H2O ⇌ Cerebroside + Sulfate + H+ in the cytosol. Sulfatide sulfohydrolase (EC 3.1.6.1, 3.1.6.8), encoded by vir:X953_15095.
- L-Serine + H+ + Palmitoyl-CoA ⇌ 3-Dehydrosphinganine + CoA + CO2 in the cytosol. Palmitoyl-CoA:L-serine C-palmitoyltransferase (decarboxylating) (EC 2.3.1.50), no gene assigned.

Steroid hormone biosynthesis
- Estrone 3-sulfate + H2O → Estrone + Sulfate + H+ in the cytosol. Estrone 3-sulfate sulfohydrolase (EC 3.1.6.1, 3.1.6.2), encoded by vir:X953_15095.

glycerol degradation V
- Glycerone + Phosphoenolpyruvate → Pyruvate + Glycerone-phosphate in the cytosol. Phosphoenolpyruvate:glycerone phosphotransferase (EC 2.7.1.121), encoded by acta:C1701_17790.

Biosynthesis of ansamycins
- Aminofructose 6-phosphate + ribose-5-phosphate ⇌ Iminoerythrose 4-phosphate + Sedoheptulose7-phosphate in the cytosol. 1-deoxy-1-imino-D-erythrose 4-phosphate synthase (EC 2.2.1.1), encoded by apv:Apar_0129 or gva:HMPREF0424_0902.

Synthesis and degradation of ketone bodies
- Acetoacetyl-CoA + H2O + Acetyl-CoA → CoA + H+ + HMG-CoA in the cytosol. Hydroxymethylglutaryl Coa Synthase, Mitochondrial (EC 2.3.3.10, 4.1.3.5), encoded by gva:HMPREF0424_0359.

Glyoxylate and dicarboxylate metabolism
- 2-Phosphoglycolate + H2O → Glycolate + Phosphate in the cytosol. Phosphoglycolate Phosphatase, Glyoxysomal (EC 3.1.3.18), encoded by cter:A606_04300 or gva:HMPREF0424_0795.
- H2O + 10-Formyltetrahydrofolate ⇌ Formate + H+ + Tetrahydrofolate in the cytosol. Formyltetrahydrofolate Hydrolase (EC 3.5.1.10), encoded by sali:L593_08190.

Fatty acid elongation
- Acetyl-CoA + Butyryl-CoA ⇌ 3-Oxohexanoyl-CoA + CoA in the cytosol. Acetyl-Coa C-Acyltransferase, Putative / 3-Ketoacyl-Coa Thiolase, Putative (EC 2.3.1.16, 2.3.1.9), encoded by gva:HMPREF0424_0362.

Butirosin and neomycin biosynthesis
- NADPH + FMN + H+ ⇌ FMNH2 + NADP in the cytosol. FMN reductase (EC 1.5.1.-, 1.5.1.29, 1.5.1.38), encoded by gvg:HMPREF0421_20229.

Glycosphingolipid biosynthesis - ganglio series
- GM2 + H2O ⇌ N-Acetyl-beta-D-galactosamine + GM3 in the cytosol. N-Acetyl-D-galactosaminyl-(N-acetylneuraminyl)-D-galactosyl-D- glucosylceramide N-acetylhexosaminohydrolase (EC 3.2.1.52), encoded by vig:BKP57_05100.

enterobacterial common antigen biosynthesis
- UDP-N-acetylglucosamine + Undecaprenylphosphate ⇌ Undecaprenyl diphospho N-acetyl-glucosamine + UMP in the cytosol. Udp-N-Acetyl-D-Glucosamine:Undecaprenyl-Phosphate N-Acetyl-D-Glucosamine Phosphotransferase (EC 2.7.8.33), encoded by gva:HMPREF0424_1083.

Sulfur metabolism
- Alkanesulfonate + O2 + FMNH2 ⇌ H2O + FMN + Sulfite + RCHO in the cytosol. alkanesulfonate, reduced-FMN:oxygen oxidoreductase (EC 1.14.14.5), encoded by pam:PANA_1376.

ribose phosphorylation
- Ribose ⇌ beta-D-Ribofuranose in the cytosol. D-Ribose Pyranase (EC 5.-.-.-, 5.4.99.-, 5.4.99.62), encoded by gva:HMPREF0424_1335.

Chlorocyclohexane and chlorobenzene degradation
- Chloroacetic acid + H2O ⇌ Cl- + H+ + Glycolate in the cytosol. Chloroacetic acid halidohydrolase (EC 3.8.1.2, 3.8.1.3), encoded by gva:HMPREF0424_0848.

pyruvate to cytochrome bo oxidase electron transfer
- O2 [extracellular] + 4 H+ [extracellular] + 2 Ubiquinol-8 [extracellular] → 2 Ubiquinone-8 [cytosol] + 2 H2O [cytosol] + 4 H+ [cytosol]. Ubiquinol Oxidase (EC 1.10.3.-), no gene assigned.

Carotenoid biosynthesis
- Dehydrosqualene → 4,4'-Diaponeurosporene + 6 H+ in the cytosol. 4,4'-Diapophytoene:Fad Oxidoreductase (EC 1.3.8.2), no gene assigned.
- 3 FADH2 + 4,4'-Diaponeurosporene → 3 FAD + Dehydrosqualene in the cytosol. 4,4'-Diapophytoene:Fad Oxidoreductase (EC 1.3.8.o), no gene assigned.

archaetidylserine and archaetidylethanolamine biosynthesis
- 16 Oxidized-ferredoxins + (2S)-2,3-bis{[(3R,7R,11R)-3,7,11,15-tetramethylhexadecyl]oxy}propyl phosphate ⇌ 2,3-Bis-O-(geranylgeranyl)glycerol 1-phosphate + 16 Reduced-ferredoxins + 16 H+ in the cytosol. rxn45744_c, no gene assigned.
- 8 NAD(P)+ + (2S)-2,3-bis{[(3R,7R,11R)-3,7,11,15-tetramethylhexadecyl]oxy}propyl phosphate ⇌ 8 NADH-P-OR-NOP + 8 H+ + 2,3-Bis-O-(geranylgeranyl)glycerol 1-phosphate in the cytosol. rxn46348_c (EC 1.3.1.101), no gene assigned.

L-proline biosynthesis II (from arginine)
- H2O + 2 H+ + Citrulline ⇌ CO2 + NH3 + Ornithine in the cytosol. L-Citrulline N5-carbamoyldihydrolase (EC 3.5.1.20), no gene assigned.

sphingolipid recycling and degradation (yeast)
- Sphinganine 1-phosphate + H2O → DIHYDRO-SPHINGOSINE + Phosphate in the cytosol. DHS-1-P phosphatase (EC 3.1.3.-), no gene assigned.

trehalose biosynthesis VII
- UDP-glucose + D-Glucose ⇌ UDP + TRHL in the cytosol. rxn44034_c, no gene assigned.

pyoverdine I biosynthesis
- 2 N5-formyl-N5-hydroxy-L-ornithine + L-2,4-Diaminobutyrate + L-Glutamate + L-Lysine + L-Arginine + 2 L-Serine + L-Tyrosine + 2 L-Threonine ⇌ ferribactin + 12 H2O in the cytosol. RXN-11126, no gene assigned.
- 11 ATP + L-Glutamate + L-Lysine + L-Arginine + 2 L-Serine + L-Tyrosine + 2 L-Threonine + L-2,4-Diaminobutyrate + 2 N5-formyl-N5-hydroxy-L-ornithine ⇌ H2O + 11 PPi + 11 AMP + 22 H+ + ferribactin in the cytosol. rxn42091_c, no gene assigned.

hypotaurine degradation
- Pyruvate + Hypotaurine ⇌ 2-sulfinoacetaldehyde + L-Alanine in the cytosol. rxn42436_c (EC 2.6.1.77), no gene assigned.
- 2-sulfinoacetaldehyde + H2O ⇌ Acetaldehyde + Sulfite in the cytosol. rxn44232_c, no gene assigned.

superpathway of phospholipid biosynthesis I (bacteria)
- strcoa + Glycerol-3-phosphate ⇌ 1-octadecanoyl-sn-glycerol 3-phosphate + CoA in the cytosol. Acyl-Coa:Sn-Glycerol-3-Phosphate 1-O-Acyltransferase (EC 2.3.1.15), no gene assigned.

superpathway of ergosterol biosynthesis I
- 2 Farnesyldiphosphate + NADH-P-OR-NOP ⇌ Supraene + 2 PPi + H+ + NAD(P)+ in the cytosol. squalene synthase (EC 2.5.1.21), no gene assigned.

assimilatory sulfate reduction II
- 3 H2O + H2S + 6 Oxidized-ferredoxins ⇌ 6 H+ + Sulfite + 6 Reduced-ferredoxins in the cytosol. SULFITE-REDUCTASE-FERREDOXIN-RXN (EC 1.8.7.1), no gene assigned.

fructan biosynthesis
- 2 Sucrose ⇌ 1F-beta-D-Fructosylsucrose + D-Glucose in the cytosol. Sucrose:Sucrose 1'-Beta-D-Fructosyltransferase (EC 2.4.1.99), no gene assigned.

indole-3-acetate degradation
- O2 + 3 H+ + Anthranilate + NADH-P-OR-NOP ⇌ CO2 + NH3 + Catechol + NAD(P)+ in the cytosol. Anthranilate Hydroxylase (EC 1.14.12.1), no gene assigned.

poly(ribitol phosphate) wall teichoic acid biosynthesis I (B. subtilis)
- UDP-N-acetyl-D-mannosamine + Undecaprenyl diphospho N-acetyl-glucosamine ⇌ N-Acetyl-beta-D-mannosaminyl-1,4-N-acetyl-D- glucosaminyldiphosphoundecaprenol + UDP in the cytosol. Udp-N-Acetyl-D-Mannosamine:N-Acetyl-Beta-D-Glucosaminyldiphosphoundecaprenol Beta-1,4-N-Acetylmannosaminyltransferase (EC 2.4.1.187), no gene assigned.

fructoselysine and psicoselysine degradation
- ATP + fructoselysine ⇌ Fructoselysine 6-phosphate + ADP + H+ in the cytosol. rxn11510 (EC 2.7.1.-, 2.7.1.218), no gene assigned.

L-methionine biosynthesis IV (archaea)
- 3 H+ + H2S + L-Aspartate4-semialdehyde + 2 Reduced-ferredoxins ⇌ H2O + Homocysteine + 2 Oxidized-ferredoxins in the cytosol. rxn41427_c (EC 2.8.1.m), no gene assigned.

hydrogen production I
- NAD + 2 H2 + 2 Oxidized-ferredoxins ⇌ NADH + 3 H+ + 2 Reduced-ferredoxins in the cytosol. bifurcating [FeFe] hydrogenase (EC 1.12.1.4), no gene assigned.